One subsystem of EMBL GEMs Streptococcus equi subsp zooepidemicus H70, a genome-scale metabolic model of Streptococcus equi subsp zooepidemicus H70: 3 reactions and 2 genes.
The model file names no subsystems; reactions are grouped by the subsystem or pathway that their identifiers have in BiGG, VMH, KEGG or MetaCyc, so a group may be only a fragment of its pathway.

- 499 H2O + Starch n=1200 repeat units (300 repeat units amylose, 900 repeat units amylopectin, corresponds to potatoe starch) → 100 D-Glucose + 100 Maltose + 300 Maltotriose in the extracellular space. Starch hydrolysis by alpha-1,4-amylase and alpha-1,6 pullulanase, encoded by WP_012677742.1 and WP_012678119.1.
- 199 H2O + Amylose (n=300 repeat units, alpha-1,4-glc) → 100 D-Glucose + 100 Maltose in the extracellular space. Amylose hydrolysis by alpha-1,4-amylase, encoded by WP_012677742.1.
- 399 H2O + Pullulan (n=1200 repeat units, alpha-1,4 and alph-1,6 bounds) → 400 Maltotriose in the extracellular space. Pullulane hydrolysis by alpha-1,6 pullulanase and ?, encoded by WP_012678119.1.

Subsystem: Starch metabolism